One subsystem of Path2Models BMID000000142659, a genome-scale metabolic model of Escherichia coli O83:H1 (strain NRG 857C / AIEC): 1 reaction and 1 gene.
The model assigns no subsystems; reactions are grouped by the KEGG pathway of their KEGG reaction, so a group may be only a fragment of its pathway. Arrows are two-way because the pipeline did not curate directions.

1. MNXR17580_i, EC 3.2.1.31
   H2O + MNXM9339 ⇌ D-glucopyranuronate + MNXM9322  (intracellular)
   Genes: NRG857_08100

Subsystem: Glycosaminoglycan degradation